Arachidonic acid metabolism in Homo sapiens (part 3 of 3)
Subsystem of ecModel_batch (SysBioChalmers/EnzymeConstrained_humanModels), a genome-scale metabolic model of Homo sapiens. It holds 512 reactions and 60 genes.

reaction | equation | compartment | EC | gene rule | PMID
Carbonyl Reductase (NADPH) (arm) | leukotriene B4 + NADP+ → pmet_RE3470C | cytosol | - | CBR1 or CBR3 | -
Carbonyl Reductase (NADPH) (No1) | 1.1431e-06 prot_P16152 [extracellular] + pmet_RE3470C [cytosol] → 5-oxo-12-HETE [cytosol] + H+ [cytosol] + NADPH [cytosol] | several | - | CBR1 | -
Carbonyl Reductase (NADPH) (No2) | 1.1431e-06 prot_O75828 [extracellular] + pmet_RE3470C [cytosol] → 5-oxo-12-HETE [cytosol] + H+ [cytosol] + NADPH [cytosol] | several | - | CBR3 | -
Carbonyl Reductase (NADPH) (reversible) (No2) | 1.5518e-06 prot_O75828 [extracellular] + pmet_RE3470C_REV [cytosol] → leukotriene B4 [cytosol] + NADP+ [cytosol] | several | - | CBR3 | -
(No2) | 1.1431e-06 prot_P16152 [extracellular] + pmet_HMR_0980 [cytosol] → 5-oxo-12-HETE [cytosol] + H+ [cytosol] + NADPH [cytosol] | several | - | CBR1 | -
(No3) | 1.1431e-06 prot_O75828 [extracellular] + pmet_HMR_0980 [cytosol] → 5-oxo-12-HETE [cytosol] + H+ [cytosol] + NADPH [cytosol] | several | - | CBR3 | -
(No1) | 5,12-DiHETE [cytosol] + H+ [cytosol] + NADPH [cytosol] + O2 [cytosol] + 0.0006065 prot_Q9HBI6 [extracellular] → 5,12,20-TriHETE [cytosol] + H2O [cytosol] + NADP+ [cytosol] | several | - | CYP4F11 | -
(reversible) (No2) | 1.5518e-06 prot_P16152 [extracellular] + pmet_HMR_0980_REV [cytosol] → 5,12-DiHETE [cytosol] + NADP+ [cytosol] | several | - | CBR1 | -
(reversible) (No3) | 1.5518e-06 prot_O75828 [extracellular] + pmet_HMR_0980_REV [cytosol] → 5,12-DiHETE [cytosol] + NADP+ [cytosol] | several | - | CBR3 | -
(arm) | 5(S)-HPETE + 2 GSH → pmet_HMR_0960 | cytosol | - | GPX7 or PRDX6 or GPX8 or GPX4 or GPX3 or GPX1 | -
(No1) | 1.3607e-06 prot_Q96SL4 [extracellular] + pmet_HMR_0960 [cytosol] → 5(S)-HETE [cytosol] + GSSG [cytosol] + H2O [cytosol] | several | - | GPX7 | -
(No1) | 5(S)-HETE [cytosol] + H+ [cytosol] + NADPH [cytosol] + O2 [cytosol] + 0.0006065 prot_Q9HBI6 [extracellular] → 20-hydroxy-5S-HETE [cytosol] + H2O [cytosol] + NADP+ [cytosol] | several | - | CYP4F11 | -
(No1) | 5(S)-HETE [cytosol] + 2 H+ [cytosol] + O2 [cytosol] + 0.034722 prot_P09917 [extracellular] → 5,15-DiHETE [cytosol] + H2O [cytosol] | several | - | ALOX5 | -
(arm) | 5(S)-HETE + NADP+ → pmet_HMR_0973 | cytosol | - | DHRS4 or CBR1 or CBR3 | -
(No1) | 1.1431e-06 prot_Q9BTZ2 [extracellular] + pmet_HMR_0973 [cytosol] → 5-oxo-ETE [cytosol] + H+ [cytosol] + NADPH [cytosol] | several | - | DHRS4 | -
(reversible) (arm) | 5-oxo-ETE + H+ + NADPH → pmet_HMR_0973_REV | cytosol | - | DHRS4 or CBR1 or CBR3 | -
(reversible) (No1) | 1.5518e-06 prot_Q9BTZ2 [extracellular] + pmet_HMR_0973_REV [cytosol] → 5(S)-HETE [cytosol] + NADP+ [cytosol] | several | - | DHRS4 | -
(reversible) (No2) | 1.5518e-06 prot_P16152 [extracellular] + pmet_HMR_0973_REV [cytosol] → 5(S)-HETE [cytosol] + NADP+ [cytosol] | several | - | CBR1 | -
(reversible) (No3) | 1.5518e-06 prot_O75828 [extracellular] + pmet_HMR_0973_REV [cytosol] → 5(S)-HETE [cytosol] + NADP+ [cytosol] | several | - | CBR3 | -
(No2) | 1.1431e-06 prot_P16152 [extracellular] + pmet_HMR_0973 [cytosol] → 5-oxo-ETE [cytosol] + H+ [cytosol] + NADPH [cytosol] | several | - | CBR1 | -
(No3) | 1.1431e-06 prot_O75828 [extracellular] + pmet_HMR_0973 [cytosol] → 5-oxo-ETE [cytosol] + H+ [cytosol] + NADPH [cytosol] | several | - | CBR3 | -
(No2) | 1.3275e-08 prot_P30041 [extracellular] + pmet_HMR_0960 [cytosol] → 5(S)-HETE [cytosol] + GSSG [cytosol] + H2O [cytosol] | several | - | PRDX6 | -
(No3) | 1.3607e-06 prot_Q8TED1 [extracellular] + pmet_HMR_0960 [cytosol] → 5(S)-HETE [cytosol] + GSSG [cytosol] + H2O [cytosol] | several | - | GPX8 | -
(No4) | 3.0525e-06 prot_P36969 [extracellular] + pmet_HMR_0960 [cytosol] → 5(S)-HETE [cytosol] + GSSG [cytosol] + H2O [cytosol] | several | - | GPX4 | -
(No5) | 1.3607e-06 prot_P22352 [extracellular] + pmet_HMR_0960 [cytosol] → 5(S)-HETE [cytosol] + GSSG [cytosol] + H2O [cytosol] | several | - | GPX3 | -
(No6) | 1.3607e-06 prot_P07203 [extracellular] + pmet_HMR_0960 [cytosol] → 5(S)-HETE [cytosol] + GSSG [cytosol] + H2O [cytosol] | several | - | GPX1 | -
(arm) | 15(S)-HPETE → pmet_HMR_0991 | cytosol | - | CYP1B1 or CYP2U1 or CYP2S1 or CYP4F11 | -
(No1) | 2.2694e-06 prot_Q16678 [extracellular] + pmet_HMR_0991 [cytosol] → 15H-11,12-EETA [cytosol] | several | - | CYP1B1 | -
(reversible) (arm) | 15H-11,12-EETA → pmet_HMR_0991_REV | cytosol | - | CYP1B1 or CYP2U1 or CYP2S1 or CYP4F11 | -
(reversible) (No1) | 2.2694e-06 prot_Q16678 [extracellular] + pmet_HMR_0991_REV [cytosol] → 15(S)-HPETE [cytosol] | several | - | CYP1B1 | -
(reversible) (arm) | 15(S)-HPETE → pmet_HMR_0993_REV | cytosol | - | CYP1B1 or CYP2U1 or CYP2S1 or CYP4F11 | -
(reversible) (No1) | 2.2694e-06 prot_Q16678 [extracellular] + pmet_HMR_0993_REV [cytosol] → 11h-14,15-EETA [cytosol] | several | - | CYP1B1 | -
(arm) | 11h-14,15-EETA → pmet_HMR_0993 | cytosol | - | CYP1B1 or CYP2U1 or CYP2S1 or CYP4F11 | -
(No1) | 2.2694e-06 prot_Q16678 [extracellular] + pmet_HMR_0993 [cytosol] → 15(S)-HPETE [cytosol] | several | - | CYP1B1 | -
(No2) | 2.2694e-06 prot_Q7Z449 [extracellular] + pmet_HMR_0993 [cytosol] → 15(S)-HPETE [cytosol] | several | - | CYP2U1 | -
(No3) | 2.2694e-06 prot_Q96SQ9 [extracellular] + pmet_HMR_0993 [cytosol] → 15(S)-HPETE [cytosol] | several | - | CYP2S1 | -
(No4) | 6.5669e-06 prot_Q9HBI6 [extracellular] + pmet_HMR_0993 [cytosol] → 15(S)-HPETE [cytosol] | several | - | CYP4F11 | -
(reversible) (arm) | 11h-14,15-EETA + H2O → pmet_HMR_0994_REV | cytosol | - | CYP1B1 or CYP2U1 or CYP2S1 or CYP4F11 | -
(reversible) (No1) | 2.2694e-06 prot_Q16678 [extracellular] + pmet_HMR_0994_REV [cytosol] → 11,14,15-THETA [cytosol] | several | - | CYP1B1 | -
(arm) | 11,14,15-THETA → pmet_HMR_0994 | cytosol | - | CYP1B1 or CYP2U1 or CYP2S1 or CYP4F11 | -
(No1) | 2.2694e-06 prot_Q16678 [extracellular] + pmet_HMR_0994 [cytosol] → 11h-14,15-EETA [cytosol] + H2O [cytosol] | several | - | CYP1B1 | -
(No2) | 2.2694e-06 prot_Q7Z449 [extracellular] + pmet_HMR_0994 [cytosol] → 11h-14,15-EETA [cytosol] + H2O [cytosol] | several | - | CYP2U1 | -
(No3) | 2.2694e-06 prot_Q96SQ9 [extracellular] + pmet_HMR_0994 [cytosol] → 11h-14,15-EETA [cytosol] + H2O [cytosol] | several | - | CYP2S1 | -
(No4) | 6.5669e-06 prot_Q9HBI6 [extracellular] + pmet_HMR_0994 [cytosol] → 11h-14,15-EETA [cytosol] + H2O [cytosol] | several | - | CYP4F11 | -
(reversible) (No2) | 2.2694e-06 prot_Q7Z449 [extracellular] + pmet_HMR_0994_REV [cytosol] → 11,14,15-THETA [cytosol] | several | - | CYP2U1 | -
(reversible) (No3) | 2.2694e-06 prot_Q96SQ9 [extracellular] + pmet_HMR_0994_REV [cytosol] → 11,14,15-THETA [cytosol] | several | - | CYP2S1 | -
(reversible) (No4) | 6.5669e-06 prot_Q9HBI6 [extracellular] + pmet_HMR_0994_REV [cytosol] → 11,14,15-THETA [cytosol] | several | - | CYP4F11 | -
(reversible) (No2) | 2.2694e-06 prot_Q7Z449 [extracellular] + pmet_HMR_0993_REV [cytosol] → 11h-14,15-EETA [cytosol] | several | - | CYP2U1 | -
(reversible) (No3) | 2.2694e-06 prot_Q96SQ9 [extracellular] + pmet_HMR_0993_REV [cytosol] → 11h-14,15-EETA [cytosol] | several | - | CYP2S1 | -
(reversible) (No4) | 6.5669e-06 prot_Q9HBI6 [extracellular] + pmet_HMR_0993_REV [cytosol] → 11h-14,15-EETA [cytosol] | several | - | CYP4F11 | -
(reversible) (No2) | 2.2694e-06 prot_Q7Z449 [extracellular] + pmet_HMR_0991_REV [cytosol] → 15(S)-HPETE [cytosol] | several | - | CYP2U1 | -
(reversible) (No3) | 2.2694e-06 prot_Q96SQ9 [extracellular] + pmet_HMR_0991_REV [cytosol] → 15(S)-HPETE [cytosol] | several | - | CYP2S1 | -
(reversible) (No4) | 6.5669e-06 prot_Q9HBI6 [extracellular] + pmet_HMR_0991_REV [cytosol] → 15(S)-HPETE [cytosol] | several | - | CYP4F11 | -
(reversible) (arm) | 15H-11,12-EETA + H2O → pmet_HMR_0992_REV | cytosol | - | CYP1B1 or CYP2U1 or CYP2S1 or CYP4F11 | -
(reversible) (No1) | 2.2694e-06 prot_Q16678 [extracellular] + pmet_HMR_0992_REV [cytosol] → 11,12,15-THETA [cytosol] | several | - | CYP1B1 | -
(arm) | 11,12,15-THETA → pmet_HMR_0992 | cytosol | - | CYP1B1 or CYP2U1 or CYP2S1 or CYP4F11 | -
(No1) | 2.2694e-06 prot_Q16678 [extracellular] + pmet_HMR_0992 [cytosol] → 15H-11,12-EETA [cytosol] + H2O [cytosol] | several | - | CYP1B1 | -
(No2) | 2.2694e-06 prot_Q7Z449 [extracellular] + pmet_HMR_0992 [cytosol] → 15H-11,12-EETA [cytosol] + H2O [cytosol] | several | - | CYP2U1 | -
(No3) | 2.2694e-06 prot_Q96SQ9 [extracellular] + pmet_HMR_0992 [cytosol] → 15H-11,12-EETA [cytosol] + H2O [cytosol] | several | - | CYP2S1 | -
(No4) | 6.5669e-06 prot_Q9HBI6 [extracellular] + pmet_HMR_0992 [cytosol] → 15H-11,12-EETA [cytosol] + H2O [cytosol] | several | - | CYP4F11 | -
(reversible) (No2) | 2.2694e-06 prot_Q7Z449 [extracellular] + pmet_HMR_0992_REV [cytosol] → 11,12,15-THETA [cytosol] | several | - | CYP2U1 | -
(reversible) (No3) | 2.2694e-06 prot_Q96SQ9 [extracellular] + pmet_HMR_0992_REV [cytosol] → 11,12,15-THETA [cytosol] | several | - | CYP2S1 | -
(reversible) (No4) | 6.5669e-06 prot_Q9HBI6 [extracellular] + pmet_HMR_0992_REV [cytosol] → 11,12,15-THETA [cytosol] | several | - | CYP4F11 | -
(No2) | 2.2694e-06 prot_Q7Z449 [extracellular] + pmet_HMR_0991 [cytosol] → 15H-11,12-EETA [cytosol] | several | - | CYP2U1 | -
(No3) | 2.2694e-06 prot_Q96SQ9 [extracellular] + pmet_HMR_0991 [cytosol] → 15H-11,12-EETA [cytosol] | several | - | CYP2S1 | -
(No4) | 6.5669e-06 prot_Q9HBI6 [extracellular] + pmet_HMR_0991 [cytosol] → 15H-11,12-EETA [cytosol] | several | - | CYP4F11 | -
(No1) | (5S,6S)-epoxy-(15R)-hydroxy-ETE [cytosol] + H2O [cytosol] + 0.00020745 prot_P07099 [extracellular] → 15-epi-lipoxin A4 [cytosol] | several | - | EPHX1 | -
(reversible) (No1) | 15-epi-lipoxin A4 [cytosol] + 0.00020745 prot_P07099 [extracellular] → (5S,6S)-epoxy-(15R)-hydroxy-ETE [cytosol] + H2O [cytosol] | several | - | EPHX1 | -
(No1) | (5S,6S)-epoxy-(15R)-hydroxy-ETE [cytosol] + H2O [cytosol] + 0.00020745 prot_P07099 [extracellular] → 15-epi-lipoxin B4 [cytosol] | several | - | EPHX1 | -
(reversible) (No1) | 15-epi-lipoxin B4 [cytosol] + 0.00020745 prot_P07099 [extracellular] → (5S,6S)-epoxy-(15R)-hydroxy-ETE [cytosol] + H2O [cytosol] | several | - | EPHX1 | -
(No1) | (5S,6S)-epoxy-(15R)-hydroxy-ETE [peroxisome] + H2O [peroxisome] + 0.00020745 prot_P07099 [extracellular] → 15-epi-lipoxin A4 [peroxisome] | several | - | EPHX1 | -
(reversible) (No1) | 15-epi-lipoxin A4 [peroxisome] + 0.00020745 prot_P07099 [extracellular] → (5S,6S)-epoxy-(15R)-hydroxy-ETE [peroxisome] + H2O [peroxisome] | several | - | EPHX1 | -
(No1) | (5S,6S)-epoxy-(15R)-hydroxy-ETE [peroxisome] + H2O [peroxisome] + 0.00020745 prot_P07099 [extracellular] → 15-epi-lipoxin B4 [peroxisome] | several | - | EPHX1 | -
(reversible) (No1) | 15-epi-lipoxin B4 [peroxisome] + 0.00020745 prot_P07099 [extracellular] → (5S,6S)-epoxy-(15R)-hydroxy-ETE [peroxisome] + H2O [peroxisome] | several | - | EPHX1 | -
(No1) | (5S,6S)-epoxy-(15R)-hydroxy-ETE [endoplasmic reticulum] + H2O [endoplasmic reticulum] + 0.00020745 prot_P07099 [extracellular] → 15-epi-lipoxin A4 [endoplasmic reticulum] | several | - | EPHX1 | -
(reversible) (No1) | 15-epi-lipoxin A4 [endoplasmic reticulum] + 0.00020745 prot_P07099 [extracellular] → (5S,6S)-epoxy-(15R)-hydroxy-ETE [endoplasmic reticulum] + H2O [endoplasmic reticulum] | several | - | EPHX1 | -
(No1) | (5S,6S)-epoxy-(15R)-hydroxy-ETE [endoplasmic reticulum] + H2O [endoplasmic reticulum] + 0.00020745 prot_P07099 [extracellular] → 15-epi-lipoxin B4 [endoplasmic reticulum] | several | - | EPHX1 | -
(reversible) (No1) | 15-epi-lipoxin B4 [endoplasmic reticulum] + 0.00020745 prot_P07099 [extracellular] → (5S,6S)-epoxy-(15R)-hydroxy-ETE [endoplasmic reticulum] + H2O [endoplasmic reticulum] | several | - | EPHX1 | -
(No1) | 5,6-epoxytetraene [cytosol] + H2O [cytosol] + 0.00020745 prot_P07099 [extracellular] → lipoxin B4 [cytosol] | several | - | EPHX1 | -
(reversible) (No1) | lipoxin B4 [cytosol] + 0.00020745 prot_P07099 [extracellular] → 5,6-epoxytetraene [cytosol] + H2O [cytosol] | several | - | EPHX1 | -
(No1) | 5,6-epoxytetraene [cytosol] + H2O [cytosol] + 0.00020745 prot_P07099 [extracellular] → lipoxin A4 [cytosol] | several | - | EPHX1 | -
(reversible) (No1) | lipoxin A4 [cytosol] + 0.00020745 prot_P07099 [extracellular] → 5,6-epoxytetraene [cytosol] + H2O [cytosol] | several | - | EPHX1 | -
(No1) | 5,6-epoxytetraene [nucleus] + H2O [nucleus] + 0.00020745 prot_P07099 [extracellular] → lipoxin B4 [nucleus] | several | - | EPHX1 | -
(reversible) (No1) | lipoxin B4 [nucleus] + 0.00020745 prot_P07099 [extracellular] → 5,6-epoxytetraene [nucleus] + H2O [nucleus] | several | - | EPHX1 | -
(No1) | 5,6-epoxytetraene [nucleus] + H2O [nucleus] + 0.00020745 prot_P07099 [extracellular] → lipoxin A4 [nucleus] | several | - | EPHX1 | -
(reversible) (No1) | lipoxin A4 [nucleus] + 0.00020745 prot_P07099 [extracellular] → 5,6-epoxytetraene [nucleus] + H2O [nucleus] | several | - | EPHX1 | -
(No1) | 5,6-epoxytetraene [endoplasmic reticulum] + H2O [endoplasmic reticulum] + 0.00020745 prot_P07099 [extracellular] → lipoxin B4 [endoplasmic reticulum] | several | - | EPHX1 | -
(reversible) (No1) | lipoxin B4 [endoplasmic reticulum] + 0.00020745 prot_P07099 [extracellular] → 5,6-epoxytetraene [endoplasmic reticulum] + H2O [endoplasmic reticulum] | several | - | EPHX1 | -
(No1) | 5,6-epoxytetraene [endoplasmic reticulum] + H2O [endoplasmic reticulum] + 0.00020745 prot_P07099 [extracellular] → lipoxin A4 [endoplasmic reticulum] | several | - | EPHX1 | -
(reversible) (No1) | lipoxin A4 [endoplasmic reticulum] + 0.00020745 prot_P07099 [extracellular] → 5,6-epoxytetraene [endoplasmic reticulum] + H2O [endoplasmic reticulum] | several | - | EPHX1 | -
(No1) | 5,6-epoxytetraene [peroxisome] + H2O [peroxisome] + 0.00020745 prot_P07099 [extracellular] → lipoxin B4 [peroxisome] | several | - | EPHX1 | -
(reversible) (No1) | lipoxin B4 [peroxisome] + 0.00020745 prot_P07099 [extracellular] → 5,6-epoxytetraene [peroxisome] + H2O [peroxisome] | several | - | EPHX1 | -
(No1) | 5,6-epoxytetraene [peroxisome] + H2O [peroxisome] + 0.00020745 prot_P07099 [extracellular] → lipoxin A4 [peroxisome] | several | - | EPHX1 | -
(reversible) (No1) | lipoxin A4 [peroxisome] + 0.00020745 prot_P07099 [extracellular] → 5,6-epoxytetraene [peroxisome] + H2O [peroxisome] | several | - | EPHX1 | -
(No1) | 12(S)-HPETE [cytosol] + 2 GSH [cytosol] + 6.0386e-06 prot_P18054 [extracellular] → 12(S)-HETE [cytosol] + GSSG [cytosol] + H2O [cytosol] | several | - | ALOX12 | -
(No1) | 12(S)-HETE [cytosol] + H+ [cytosol] + NADPH [cytosol] + O2 [cytosol] + 0.0006065 prot_Q9HBI6 [extracellular] → 12,20-diHETE [cytosol] + H2O [cytosol] + NADP+ [cytosol] | several | - | CYP4F11 | -
(arm) | 12(S)-HETE + H+ + NADH → pmet_HMR_1074 | cytosol | - | PTGR1 or HSD17B12 | -
(No1) | pmet_HMR_1074 [cytosol] + 3.7037e-06 prot_Q14914 [extracellular] → 12-hetre [cytosol] + NAD+ [cytosol] | several | - | PTGR1 | -
(reversible) (arm) | 12-hetre + NAD+ → pmet_HMR_1074_REV | cytosol | - | PTGR1 or HSD17B12 | -
(reversible) (No1) | 0.00057249 prot_Q14914 [extracellular] + pmet_HMR_1074_REV [cytosol] → 12(S)-HETE [cytosol] + H+ [cytosol] + NADH [cytosol] | several | - | PTGR1 | -
(reversible) (No2) | 4.7893e-05 prot_Q53GQ0 [extracellular] + pmet_HMR_1074_REV [cytosol] → 12(S)-HETE [cytosol] + H+ [cytosol] + NADH [cytosol] | several | - | HSD17B12 | -
(No2) | 4.7893e-05 prot_Q53GQ0 [extracellular] + pmet_HMR_1074 [cytosol] → 12-hetre [cytosol] + NAD+ [cytosol] | several | - | HSD17B12 | -
(arm) | 12(S)-HPETE → pmet_HMR_1043 | cytosol | - | GPX7 or PRDX6 or GPX8 or GPX4 or GPX3 or GPX1 | -
(No1) | 4.1459e-07 prot_Q96SL4 [extracellular] + pmet_HMR_1043 [cytosol] → hepoxilin A3 [cytosol] | several | - | GPX7 | -
(arm) | GSH + hepoxilin A3 → pmet_HMR_1050 | cytosol | - | MGST1 or GSTO2 or GSTP1 or MGST2 or GSTT2 or GSTZ1 or GSTT2B or GSTM3 or MGST3 or PTGES or GSTO1 or GSTM4 or GSTA4 or GSTK1 or GSTM2 | -
(No1) | 2.0276e-07 prot_P10620 [extracellular] + pmet_HMR_1050 [cytosol] → hepoxilin A3-c [cytosol] | several | - | MGST1 | -
(reversible) (arm) | hepoxilin A3-c → pmet_HMR_1050_REV | cytosol | - | MGST1 or GSTO2 or GSTP1 or MGST2 or GSTT2 or GSTZ1 or GSTT2B or GSTM3 or MGST3 or PTGES or GSTO1 or GSTM4 or GSTA4 or GSTK1 or GSTM2 | -
(reversible) (No1) | 2.8935e-08 prot_P10620 [extracellular] + pmet_HMR_1050_REV [cytosol] → GSH [cytosol] + hepoxilin A3 [cytosol] | several | - | MGST1 | -
(No1) | H2O [cytosol] + hepoxilin A3 [cytosol] + 0.00020745 prot_P07099 [extracellular] → trioxilin A3 [cytosol] | several | - | EPHX1 | -
(reversible) (No1) | trioxilin A3 [cytosol] + 0.00020745 prot_P07099 [extracellular] → H2O [cytosol] + hepoxilin A3 [cytosol] | several | - | EPHX1 | -
(No1) | H+ [cytosol] + hepoxilin A3 [cytosol] + NADPH [cytosol] + O2 [cytosol] + 0.0006065 prot_Q9HBI6 [extracellular] → 20-OH-hepoxilin A3 [cytosol] + H2O [cytosol] + NADP+ [cytosol] | several | - | CYP4F11 | -
(reversible) (arm) | hepoxilin A3 → pmet_HMR_1043_REV | cytosol | - | GPX7 or PRDX6 or GPX8 or GPX4 or GPX3 or GPX1 | -
(reversible) (No1) | 4.1459e-07 prot_Q96SL4 [extracellular] + pmet_HMR_1043_REV [cytosol] → 12(S)-HPETE [cytosol] | several | - | GPX7 | -
(reversible) (No2) | 1.3275e-08 prot_P30041 [extracellular] + pmet_HMR_1043_REV [cytosol] → 12(S)-HPETE [cytosol] | several | - | PRDX6 | -
(reversible) (No3) | 4.1459e-07 prot_Q8TED1 [extracellular] + pmet_HMR_1043_REV [cytosol] → 12(S)-HPETE [cytosol] | several | - | GPX8 | -
(reversible) (No4) | 3.0525e-06 prot_P36969 [extracellular] + pmet_HMR_1043_REV [cytosol] → 12(S)-HPETE [cytosol] | several | - | GPX4 | -
(reversible) (No5) | 4.1459e-07 prot_P22352 [extracellular] + pmet_HMR_1043_REV [cytosol] → 12(S)-HPETE [cytosol] | several | - | GPX3 | -
(reversible) (No6) | 4.1459e-07 prot_P07203 [extracellular] + pmet_HMR_1043_REV [cytosol] → 12(S)-HPETE [cytosol] | several | - | GPX1 | -
(reversible) (No2) | 2.8935e-08 prot_Q9H4Y5 [extracellular] + pmet_HMR_1050_REV [cytosol] → GSH [cytosol] + hepoxilin A3 [cytosol] | several | - | GSTO2 | -
(reversible) (No3) | 2.8935e-08 prot_P09211 [extracellular] + pmet_HMR_1050_REV [cytosol] → GSH [cytosol] + hepoxilin A3 [cytosol] | several | - | GSTP1 | -
(reversible) (No4) | 2.8935e-08 prot_Q99735 [extracellular] + pmet_HMR_1050_REV [cytosol] → GSH [cytosol] + hepoxilin A3 [cytosol] | several | - | MGST2 | -
(reversible) (No5) | 2.8935e-08 prot_O43708 [extracellular] + pmet_HMR_1050_REV [cytosol] → GSH [cytosol] + hepoxilin A3 [cytosol] | several | - | GSTZ1 | -
(reversible) (No6) | 2.8935e-08 prot_P0CG30 [extracellular] + pmet_HMR_1050_REV [cytosol] → GSH [cytosol] + hepoxilin A3 [cytosol] | several | - | GSTT2B | -
(reversible) (No7) | 2.8935e-08 prot_P21266 [extracellular] + pmet_HMR_1050_REV [cytosol] → GSH [cytosol] + hepoxilin A3 [cytosol] | several | - | GSTM3 | -
(reversible) (No8) | 2.8935e-08 prot_O14880 [extracellular] + pmet_HMR_1050_REV [cytosol] → GSH [cytosol] + hepoxilin A3 [cytosol] | several | - | MGST3 | -
(reversible) (No9) | 3.7037e-06 prot_O14684 [extracellular] + pmet_HMR_1050_REV [cytosol] → GSH [cytosol] + hepoxilin A3 [cytosol] | several | - | PTGES | -
(reversible) (No10) | 2.8935e-08 prot_P78417 [extracellular] + pmet_HMR_1050_REV [cytosol] → GSH [cytosol] + hepoxilin A3 [cytosol] | several | - | GSTO1 | -
(reversible) (No11) | 2.8935e-08 prot_Q03013 [extracellular] + pmet_HMR_1050_REV [cytosol] → GSH [cytosol] + hepoxilin A3 [cytosol] | several | - | GSTM4 | -
(reversible) (No12) | 2.8935e-08 prot_O15217 [extracellular] + pmet_HMR_1050_REV [cytosol] → GSH [cytosol] + hepoxilin A3 [cytosol] | several | - | GSTA4 | -
(reversible) (No13) | 2.8935e-08 prot_Q9Y2Q3 [extracellular] + pmet_HMR_1050_REV [cytosol] → GSH [cytosol] + hepoxilin A3 [cytosol] | several | - | GSTK1 | -
(reversible) (No14) | 2.8935e-08 prot_P28161 [extracellular] + pmet_HMR_1050_REV [cytosol] → GSH [cytosol] + hepoxilin A3 [cytosol] | several | - | GSTM2 | -
(No2) | 2.0276e-07 prot_Q9H4Y5 [extracellular] + pmet_HMR_1050 [cytosol] → hepoxilin A3-c [cytosol] | several | - | GSTO2 | -
(No3) | 2.0276e-07 prot_P09211 [extracellular] + pmet_HMR_1050 [cytosol] → hepoxilin A3-c [cytosol] | several | - | GSTP1 | -
(No4) | 2.0276e-07 prot_Q99735 [extracellular] + pmet_HMR_1050 [cytosol] → hepoxilin A3-c [cytosol] | several | - | MGST2 | -
(No5) | 2.0276e-07 prot_O43708 [extracellular] + pmet_HMR_1050 [cytosol] → hepoxilin A3-c [cytosol] | several | - | GSTZ1 | -
(No6) | 2.0276e-07 prot_P0CG30 [extracellular] + pmet_HMR_1050 [cytosol] → hepoxilin A3-c [cytosol] | several | - | GSTT2B | -
(No7) | 2.0276e-07 prot_P21266 [extracellular] + pmet_HMR_1050 [cytosol] → hepoxilin A3-c [cytosol] | several | - | GSTM3 | -
(No8) | 2.0276e-07 prot_O14880 [extracellular] + pmet_HMR_1050 [cytosol] → hepoxilin A3-c [cytosol] | several | - | MGST3 | -
(No9) | 3.7037e-06 prot_O14684 [extracellular] + pmet_HMR_1050 [cytosol] → hepoxilin A3-c [cytosol] | several | - | PTGES | -
(No10) | 2.0276e-07 prot_P78417 [extracellular] + pmet_HMR_1050 [cytosol] → hepoxilin A3-c [cytosol] | several | - | GSTO1 | -
(No11) | 2.0276e-07 prot_Q03013 [extracellular] + pmet_HMR_1050 [cytosol] → hepoxilin A3-c [cytosol] | several | - | GSTM4 | -
(No12) | 2.0276e-07 prot_O15217 [extracellular] + pmet_HMR_1050 [cytosol] → hepoxilin A3-c [cytosol] | several | - | GSTA4 | -
(No13) | 2.0276e-07 prot_Q9Y2Q3 [extracellular] + pmet_HMR_1050 [cytosol] → hepoxilin A3-c [cytosol] | several | - | GSTK1 | -
(No14) | 2.0276e-07 prot_P28161 [extracellular] + pmet_HMR_1050 [cytosol] → hepoxilin A3-c [cytosol] | several | - | GSTM2 | -
(No2) | 1.3275e-08 prot_P30041 [extracellular] + pmet_HMR_1043 [cytosol] → hepoxilin A3 [cytosol] | several | - | PRDX6 | -
(No3) | 4.1459e-07 prot_Q8TED1 [extracellular] + pmet_HMR_1043 [cytosol] → hepoxilin A3 [cytosol] | several | - | GPX8 | -
(No4) | 3.0525e-06 prot_P36969 [extracellular] + pmet_HMR_1043 [cytosol] → hepoxilin A3 [cytosol] | several | - | GPX4 | -
(No5) | 4.1459e-07 prot_P22352 [extracellular] + pmet_HMR_1043 [cytosol] → hepoxilin A3 [cytosol] | several | - | GPX3 | -
(No6) | 4.1459e-07 prot_P07203 [extracellular] + pmet_HMR_1043 [cytosol] → hepoxilin A3 [cytosol] | several | - | GPX1 | -
(arm) | 12(S)-HPETE → pmet_HMR_1045 | extracellular | - | GPX7 or PRDX6 or GPX8 or GPX4 or GPX3 or GPX1 | -
(No1) | 4.1459e-07 prot_Q96SL4 + pmet_HMR_1045 → hepoxilin A3 | extracellular | - | GPX7 | -
(reversible) (arm) | hepoxilin A3 → pmet_HMR_1045_REV | extracellular | - | GPX7 or PRDX6 or GPX8 or GPX4 or GPX3 or GPX1 | -
(reversible) (No1) | 4.1459e-07 prot_Q96SL4 + pmet_HMR_1045_REV → 12(S)-HPETE | extracellular | - | GPX7 | -
(reversible) (No2) | 1.3275e-08 prot_P30041 + pmet_HMR_1045_REV → 12(S)-HPETE | extracellular | - | PRDX6 | -
(reversible) (No3) | 4.1459e-07 prot_Q8TED1 + pmet_HMR_1045_REV → 12(S)-HPETE | extracellular | - | GPX8 | -
(reversible) (No4) | 3.0525e-06 prot_P36969 + pmet_HMR_1045_REV → 12(S)-HPETE | extracellular | - | GPX4 | -
(reversible) (No5) | 4.1459e-07 prot_P22352 + pmet_HMR_1045_REV → 12(S)-HPETE | extracellular | - | GPX3 | -
(reversible) (No6) | 4.1459e-07 prot_P07203 + pmet_HMR_1045_REV → 12(S)-HPETE | extracellular | - | GPX1 | -
(No2) | 1.3275e-08 prot_P30041 + pmet_HMR_1045 → hepoxilin A3 | extracellular | - | PRDX6 | -
(No3) | 4.1459e-07 prot_Q8TED1 + pmet_HMR_1045 → hepoxilin A3 | extracellular | - | GPX8 | -
(No4) | 3.0525e-06 prot_P36969 + pmet_HMR_1045 → hepoxilin A3 | extracellular | - | GPX4 | -
(No5) | 4.1459e-07 prot_P22352 + pmet_HMR_1045 → hepoxilin A3 | extracellular | - | GPX3 | -
(No6) | 4.1459e-07 prot_P07203 + pmet_HMR_1045 → hepoxilin A3 | extracellular | - | GPX1 | -
(arm) | 12(S)-HPETE → pmet_HMR_1048 | peroxisome | - | GPX7 or PRDX6 or GPX8 or GPX4 or GPX3 or GPX1 | -
(No1) | 4.1459e-07 prot_Q96SL4 [extracellular] + pmet_HMR_1048 [peroxisome] → hepoxilin A3 [peroxisome] | several | - | GPX7 | -
(arm) | GSH + hepoxilin A3 → pmet_HMR_1054 | peroxisome | - | MGST1 or GSTO2 or GSTP1 or MGST2 or GSTT2 or GSTZ1 or GSTT2B or GSTM3 or MGST3 or PTGES or GSTO1 or GSTM4 or GSTA4 or GSTK1 or GSTM2 | -
(No1) | 2.0276e-07 prot_P10620 [extracellular] + pmet_HMR_1054 [peroxisome] → hepoxilin A3-c [peroxisome] | several | - | MGST1 | -
(reversible) (arm) | hepoxilin A3-c → pmet_HMR_1054_REV | peroxisome | - | MGST1 or GSTO2 or GSTP1 or MGST2 or GSTT2 or GSTZ1 or GSTT2B or GSTM3 or MGST3 or PTGES or GSTO1 or GSTM4 or GSTA4 or GSTK1 or GSTM2 | -
(reversible) (No1) | 2.8935e-08 prot_P10620 [extracellular] + pmet_HMR_1054_REV [peroxisome] → GSH [peroxisome] + hepoxilin A3 [peroxisome] | several | - | MGST1 | -
(No1) | H2O [peroxisome] + hepoxilin A3 [peroxisome] + 0.00020745 prot_P07099 [extracellular] → trioxilin A3 [peroxisome] | several | - | EPHX1 | -
(reversible) (No1) | trioxilin A3 [peroxisome] + 0.00020745 prot_P07099 [extracellular] → H2O [peroxisome] + hepoxilin A3 [peroxisome] | several | - | EPHX1 | -
(reversible) (arm) | hepoxilin A3 → pmet_HMR_1048_REV | peroxisome | - | GPX7 or PRDX6 or GPX8 or GPX4 or GPX3 or GPX1 | -
(reversible) (No1) | 4.1459e-07 prot_Q96SL4 [extracellular] + pmet_HMR_1048_REV [peroxisome] → 12(S)-HPETE [peroxisome] | several | - | GPX7 | -
(reversible) (No2) | 1.3275e-08 prot_P30041 [extracellular] + pmet_HMR_1048_REV [peroxisome] → 12(S)-HPETE [peroxisome] | several | - | PRDX6 | -
(reversible) (No3) | 4.1459e-07 prot_Q8TED1 [extracellular] + pmet_HMR_1048_REV [peroxisome] → 12(S)-HPETE [peroxisome] | several | - | GPX8 | -
(reversible) (No4) | 3.0525e-06 prot_P36969 [extracellular] + pmet_HMR_1048_REV [peroxisome] → 12(S)-HPETE [peroxisome] | several | - | GPX4 | -
(reversible) (No5) | 4.1459e-07 prot_P22352 [extracellular] + pmet_HMR_1048_REV [peroxisome] → 12(S)-HPETE [peroxisome] | several | - | GPX3 | -
(reversible) (No6) | 4.1459e-07 prot_P07203 [extracellular] + pmet_HMR_1048_REV [peroxisome] → 12(S)-HPETE [peroxisome] | several | - | GPX1 | -
(reversible) (No2) | 2.8935e-08 prot_Q9H4Y5 [extracellular] + pmet_HMR_1054_REV [peroxisome] → GSH [peroxisome] + hepoxilin A3 [peroxisome] | several | - | GSTO2 | -
(reversible) (No3) | 2.8935e-08 prot_P09211 [extracellular] + pmet_HMR_1054_REV [peroxisome] → GSH [peroxisome] + hepoxilin A3 [peroxisome] | several | - | GSTP1 | -
(reversible) (No4) | 2.8935e-08 prot_Q99735 [extracellular] + pmet_HMR_1054_REV [peroxisome] → GSH [peroxisome] + hepoxilin A3 [peroxisome] | several | - | MGST2 | -
(reversible) (No5) | 2.8935e-08 prot_O43708 [extracellular] + pmet_HMR_1054_REV [peroxisome] → GSH [peroxisome] + hepoxilin A3 [peroxisome] | several | - | GSTZ1 | -
(reversible) (No6) | 2.8935e-08 prot_P0CG30 [extracellular] + pmet_HMR_1054_REV [peroxisome] → GSH [peroxisome] + hepoxilin A3 [peroxisome] | several | - | GSTT2B | -
(reversible) (No7) | 2.8935e-08 prot_P21266 [extracellular] + pmet_HMR_1054_REV [peroxisome] → GSH [peroxisome] + hepoxilin A3 [peroxisome] | several | - | GSTM3 | -
(reversible) (No8) | 2.8935e-08 prot_O14880 [extracellular] + pmet_HMR_1054_REV [peroxisome] → GSH [peroxisome] + hepoxilin A3 [peroxisome] | several | - | MGST3 | -
(reversible) (No9) | 3.7037e-06 prot_O14684 [extracellular] + pmet_HMR_1054_REV [peroxisome] → GSH [peroxisome] + hepoxilin A3 [peroxisome] | several | - | PTGES | -
(reversible) (No10) | 2.8935e-08 prot_P78417 [extracellular] + pmet_HMR_1054_REV [peroxisome] → GSH [peroxisome] + hepoxilin A3 [peroxisome] | several | - | GSTO1 | -
(reversible) (No11) | 2.8935e-08 prot_Q03013 [extracellular] + pmet_HMR_1054_REV [peroxisome] → GSH [peroxisome] + hepoxilin A3 [peroxisome] | several | - | GSTM4 | -
(reversible) (No12) | 2.8935e-08 prot_O15217 [extracellular] + pmet_HMR_1054_REV [peroxisome] → GSH [peroxisome] + hepoxilin A3 [peroxisome] | several | - | GSTA4 | -
(reversible) (No13) | 2.8935e-08 prot_Q9Y2Q3 [extracellular] + pmet_HMR_1054_REV [peroxisome] → GSH [peroxisome] + hepoxilin A3 [peroxisome] | several | - | GSTK1 | -
(reversible) (No14) | 2.8935e-08 prot_P28161 [extracellular] + pmet_HMR_1054_REV [peroxisome] → GSH [peroxisome] + hepoxilin A3 [peroxisome] | several | - | GSTM2 | -
(No2) | 2.0276e-07 prot_Q9H4Y5 [extracellular] + pmet_HMR_1054 [peroxisome] → hepoxilin A3-c [peroxisome] | several | - | GSTO2 | -
(No3) | 2.0276e-07 prot_P09211 [extracellular] + pmet_HMR_1054 [peroxisome] → hepoxilin A3-c [peroxisome] | several | - | GSTP1 | -
(No4) | 2.0276e-07 prot_Q99735 [extracellular] + pmet_HMR_1054 [peroxisome] → hepoxilin A3-c [peroxisome] | several | - | MGST2 | -
(No5) | 2.0276e-07 prot_O43708 [extracellular] + pmet_HMR_1054 [peroxisome] → hepoxilin A3-c [peroxisome] | several | - | GSTZ1 | -
(No6) | 2.0276e-07 prot_P0CG30 [extracellular] + pmet_HMR_1054 [peroxisome] → hepoxilin A3-c [peroxisome] | several | - | GSTT2B | -
(No7) | 2.0276e-07 prot_P21266 [extracellular] + pmet_HMR_1054 [peroxisome] → hepoxilin A3-c [peroxisome] | several | - | GSTM3 | -
(No8) | 2.0276e-07 prot_O14880 [extracellular] + pmet_HMR_1054 [peroxisome] → hepoxilin A3-c [peroxisome] | several | - | MGST3 | -
(No9) | 3.7037e-06 prot_O14684 [extracellular] + pmet_HMR_1054 [peroxisome] → hepoxilin A3-c [peroxisome] | several | - | PTGES | -
(No10) | 2.0276e-07 prot_P78417 [extracellular] + pmet_HMR_1054 [peroxisome] → hepoxilin A3-c [peroxisome] | several | - | GSTO1 | -
(No11) | 2.0276e-07 prot_Q03013 [extracellular] + pmet_HMR_1054 [peroxisome] → hepoxilin A3-c [peroxisome] | several | - | GSTM4 | -
(No12) | 2.0276e-07 prot_O15217 [extracellular] + pmet_HMR_1054 [peroxisome] → hepoxilin A3-c [peroxisome] | several | - | GSTA4 | -
(No13) | 2.0276e-07 prot_Q9Y2Q3 [extracellular] + pmet_HMR_1054 [peroxisome] → hepoxilin A3-c [peroxisome] | several | - | GSTK1 | -
(No14) | 2.0276e-07 prot_P28161 [extracellular] + pmet_HMR_1054 [peroxisome] → hepoxilin A3-c [peroxisome] | several | - | GSTM2 | -
(No2) | 1.3275e-08 prot_P30041 [extracellular] + pmet_HMR_1048 [peroxisome] → hepoxilin A3 [peroxisome] | several | - | PRDX6 | -
(No3) | 4.1459e-07 prot_Q8TED1 [extracellular] + pmet_HMR_1048 [peroxisome] → hepoxilin A3 [peroxisome] | several | - | GPX8 | -
(No4) | 3.0525e-06 prot_P36969 [extracellular] + pmet_HMR_1048 [peroxisome] → hepoxilin A3 [peroxisome] | several | - | GPX4 | -
(No5) | 4.1459e-07 prot_P22352 [extracellular] + pmet_HMR_1048 [peroxisome] → hepoxilin A3 [peroxisome] | several | - | GPX3 | -
(No6) | 4.1459e-07 prot_P07203 [extracellular] + pmet_HMR_1048 [peroxisome] → hepoxilin A3 [peroxisome] | several | - | GPX1 | -